One subsystem of Path2Models BMID000000140247, a genome-scale metabolic model of Pseudomonas aeruginosa (strain UCBPP-PA14): 14 reactions and 22 genes.
The model assigns no subsystems; reactions are grouped by the KEGG pathway of their KEGG reaction, so a group may be only a fragment of its pathway. Arrows are two-way because the pipeline did not curate directions.

1. UDP-N-acetylmuramoyl-L-alanyl-D-glutamyl-meso-2,6-diaminoheptanedioate:D-alanyl-D-alanine ligase(ADP-forming), EC 6.3.2.10, 6.3.2.15
   H(+) + UDP-N-acetylmuramoyl-L-alanyl-D-glutamyl-6-carboxy-L-lysyl-D-alanyl-D-alanine + ADP + phosphate ⇌ UDP-N-acetylmuramoyl-L-alanyl-D-gamma-glutamyl-meso-2,6-diaminoheptanedioate(4-) + ATP + D-alanyl-D-alanine  (intracellular)
   Genes: PA14_57390 or MetaCyc_GI5K_4664_MONOMER

2. D-alanine:D-alanine ligase (ADP-forming), EC 6.3.2.4
   H(+) + D-alanyl-D-alanine + ADP + phosphate ⇌ 2 D-alanine zwitterion + ATP  (intracellular)
   Genes: PA14_09600 or PA14_57320 or MetaCyc_GI5K_775_MONOMER or MetaCyc_GI5K_4658_MONOMER

3. UDP-N-acetylmuramoyl-L-alanyl-D-glutamyl-L-lysine:alanyl-D-alanine ligase (ADP-forming), EC 6.3.2.10
   H(+) + ADP + UDP-N-acetyl-alpha-D-muramoyl-L-alanyl-gamma-D-glutamyl-L-lysyl-D-alanyl-D-alanine + phosphate ⇌ ATP + D-alanyl-D-alanine + UDP-N-acetylmuramoyl-L-alanyl-D-gamma-glutamyl-L-lysine(3-)  (intracellular)
   Genes: PA14_57390

4. UDP-N-acetylmuramoyl-L-alanyl-D-glutamate:(L)-meso-2,6-diaminoheptanedioate gamma-ligase (ADP-forming), EC 6.3.2.13
   H(+) + UDP-N-acetylmuramoyl-L-alanyl-D-gamma-glutamyl-meso-2,6-diaminoheptanedioate(4-) + ADP + phosphate ⇌ ATP + meso-2,6-diaminopimelic acid dizwitterion + UDP-N-acetylmuramoyl-L-alanyl-D-glutamate(4-)  (intracellular)
   Genes: PA14_57410 or MetaCyc_GI5K_4665_MONOMER

5. UDP-N-acetylmuramoyl-L-alanine:D-glutamate ligase(ADP-forming), EC 6.3.2.9
   H(+) + ADP + phosphate + UDP-N-acetylmuramoyl-L-alanyl-D-glutamate(4-) ⇌ UDP-N-acetylmuramoyl-L-alaninate(3-) + ATP + D-glutamate  (intracellular)
   Genes: PA14_57370 or MetaCyc_GI5K_4662_MONOMER

6. UDP-N-acetylmuramate:L-alanine ligase (ADP-forming), EC 6.3.2.8
   H(+) + UDP-N-acetylmuramoyl-L-alaninate(3-) + ADP + phosphate ⇌ ATP + L-alanine zwitterion + UDP-N-acetyl-alpha-D-muramate  (intracellular)
   Genes: PA14_57330 or MetaCyc_GI5K_4659_MONOMER

7. UDP-N-acetylmuramate:NADP+ oxidoreductase, EC 1.1.1.158
   H(+) + NADH(2-) + UDP-N-acetyl-3-O-(1-carboxylatovinyl)-alpha-D-glucosamine ⇌ UDP-N-acetyl-alpha-D-muramate + NAD(+)  (intracellular)
   Genes: PA14_25550

8. UDP-N-acetylmuramate:NADP+ oxidoreductase, EC 1.1.1.158
   H(+) + UDP-N-acetyl-3-O-(1-carboxylatovinyl)-alpha-D-glucosamine + NADPH ⇌ NADP(+) + UDP-N-acetyl-alpha-D-muramate  (intracellular)
   Genes: PA14_25550 or MetaCyc_GI5K_2070_MONOMER

9. undecaprenyl-diphosphate phosphohydrolase, EC 3.6.1.27
   H2O + Undecaprenyl diphosphate ⇌ H(+) + ditrans,octacis-undecaprenyl phosphate + phosphate  (intracellular)
   Genes: PA14_39190 or MetaCyc_GI5K_3167_MONOMER

10. UDPMurAc(oyl-L-Ala-D-gamma-Glu-L-Lys-D-Ala-D-Ala):undecaprenyl-phosphate phospho-N-acetylmuramoyl-pentapeptide-transferase, EC 2.7.8.13
   undecaprenyldiphosphonato-N-acetylmuramoyl-L-alanyl-D-gamma-glutamyl-L-lysyl-D-alanyl-D-alanine + UMP(2-) ⇌ UDP-N-acetyl-alpha-D-muramoyl-L-alanyl-gamma-D-glutamyl-L-lysyl-D-alanyl-D-alanine + ditrans,octacis-undecaprenyl phosphate  (intracellular)
   Genes: PA14_57380

11. UDP-N-acetylmuramoyl-L-alanyl-gamma-D-glutamyl-meso-2,6-diaminopimeloyl-D-alanyl-D-alanine:undecaprenyl-phosphate phospho-N-acetylmuramoyl-pentapeptide-transferase, EC 2.7.8.13
   UDP-N-acetylmuramoyl-L-alanyl-D-glutamyl-6-carboxy-L-lysyl-D-alanyl-D-alanine + ditrans,octacis-undecaprenyl phosphate ⇌ N-acetylmuramoyl-L-alanyl-D-glutamyl-meso-2,6-diaminopimelyl-D-alanyl-D-alanine-diphosphoundecaprenol + UMP(2-)  (intracellular)
   Genes: PA14_57380 or MetaCyc_GI5K_4663_MONOMER

12. UDP-N-acetyl-D-glucosamine:undecaprenyl-diphospho-N-acetylmuramoyl-L-alanyl-gamma-D-glutamyl-meso-2,6-diaminopimeloyl-D-alanyl-D-alanine 4-beta-N-acetylglucosaminlytransferase, EC 2.4.1.227
   H(+) + N-acetylmuramoyl-L-alanyl-D-glutamyl-meso-2,6-diaminopimelyl-D-alanyl-D-alanine-diphosphoundecaprenyl-N-acetylglucosamine + UDP ⇌ N-acetylmuramoyl-L-alanyl-D-glutamyl-meso-2,6-diaminopimelyl-D-alanyl-D-alanine-diphosphoundecaprenol + UDP-N-acetyl-alpha-D-glucosamine(2-)  (intracellular)
   Genes: PA14_57340 or MetaCyc_GI5K_4660_MONOMER

13. Phosphoenolpyruvate:UDP-N-acetyl-D-glucosamine 1-carboxyvinyl-transferase, EC 2.5.1.7
   UDP-N-acetyl-alpha-D-glucosamine(2-) + phosphoenolpyruvate ⇌ UDP-N-acetyl-3-O-(1-carboxylatovinyl)-alpha-D-glucosamine + phosphate  (intracellular)
   Genes: PA14_57810 or MetaCyc_GI5K_4698_MONOMER

14. UDP-N-acetyl-D-glucosamine:N-acetyl-alpha-D-muramyl(oyl-L-Ala-gamma-D-Glu-L-Lys-D-Ala-D-Ala)-diphosphoundecaprenol 4-beta-N-acetylglucosaminlytransferase, EC 2.4.1.227
   H(+) + undecaprenyldiphosphonato-N-acetyl-(N-acetylglucosaminyl)muramoyl-L-alanyl-gamma-D-glutamyl-L-lysyl-D-alanyl-D-alanine + UDP ⇌ undecaprenyldiphosphonato-N-acetylmuramoyl-L-alanyl-D-gamma-glutamyl-L-lysyl-D-alanyl-D-alanine + UDP-N-acetyl-alpha-D-glucosamine(2-)  (intracellular)
   Genes: PA14_57340 or MetaCyc_GI5K_4660_MONOMER

Subsystem: Peptidoglycan biosynthesis